L-arginine biosynthesis I (via L-ornithine) in an organism or community that the file does not name
Subsystem of akk_GCF_000020225.1 (Zhangjyfree/fast-mic-manuscript), a genome-scale metabolic model of an organism or community that the file does not name. It holds 9 reactions and 10 genes.

1. hydrogen-carbonate:L-glutamine amido-ligase (ADP-forming, carbamate-phosphorylating) (rxn00414_c0), EC 6.3.5.5
   H2O + 2 ATP + L-Glutamine + H2CO3 => Phosphate + 2 H+ + 2 ADP + Carbamoylphosphate + L-Glutamate  (cytosol)
   Genes: NC_010655_1_1252 and (NC_010655_1_1253 or NC_010655_1_620)

2. Acetyl-CoA:L-glutamate N-acetyltransferase (rxn00192_c0), EC 2.3.1.1
   Acetyl-CoA + L-Glutamate => H+ + CoA + N-Acetyl-L-glutamate  (cytosol)
   Genes: NC_010655_1_1450 or NC_010655_1_844

3. ATP:N-acetyl-L-glutamate 5-phosphotransferase (rxn01917_c0), EC 2.7.2.8
   ATP + N-Acetyl-L-glutamate <=> ADP + n-acetylglutamyl-phosphate  (cytosol)
   Genes: NC_010655_1_1205

4. N-acetyl-L-glutamate-5-semialdehyde:NADP+ 5-oxidoreductase (phosphrylating) (rxn02465_c0), EC 1.2.1.38
   Phosphate + NADP + 2-Acetamido-5-oxopentanoate <=> H+ + NADPH + n-acetylglutamyl-phosphate  (cytosol)
   Genes: NC_010655_1_1449

5. N2-Acetyl-L-ornithine:2-oxoglutarate aminotransferase (rxn01637_c0), EC 2.6.1.11
   2-Oxoglutarate + N-Acetylornithine <=> L-Glutamate + 2-Acetamido-5-oxopentanoate  (cytosol)
   Genes: NC_010655_1_875

6. Carbamoyl-phosphate:L-ornithine carbamoyltransferase (rxn01019_c0), EC 2.1.3.3
   Carbamoylphosphate + Ornithine => Phosphate + H+ + Citrulline  (cytosol)
   Genes: NC_010655_1_1764

7. L-Citrulline:L-aspartate ligase (AMP-forming) (rxn01434_c0), EC 6.3.4.5
   ATP + L-Aspartate + Citrulline => PPi + 2 H+ + AMP + L-Argininosuccinate  (cytosol)
   Genes: NC_010655_1_563

8. 2-(Nomega-L-arginino)succinate arginine-lyase (fumarate-forming) (rxn00802_c0), EC 4.3.2.1
   L-Argininosuccinate <=> Fumarate + L-Arginine  (cytosol)
   Genes: NC_010655_1_844

9. rxn07456 (rxn07456_c0), EC 6.3.5.5
   NH3 + 2 ATP + H2CO3 => Phosphate + 2 H+ + 2 ADP + Carbamoylphosphate  (cytosol)
   Genes: NC_010655_1_1252 and (NC_010655_1_1253 or NC_010655_1_620)